Exchange/demand reaction in an organism or community that the file does not name
Subsystem of f_prausnitzii-checkpoint (TimBlokker/Metabolic_modeling), a genome-scale metabolic model of an organism or community that the file does not name. It holds 138 reactions.
The model file names no subsystems; reactions are grouped by the subsystem or pathway that their identifiers have in BiGG, VMH, KEGG or MetaCyc, so a group may be only a fragment of its pathway.

Boundary reactions, cytosolic, leaves the system: 4-Hydroxy-benzyl alcohol; Hydroquinone; Sodium.

Boundary reactions, extracellular, both ways: (S)-3-Methyl-2-oxopentanoate; 4-Aminobenzoate; L-cysteate(1-); L-cystine; Acetate; N-Acetyl-D-galactosamine; Dimer GalNAc-GlcA; N-Acetyl-D-glucosamine; N-Acetylneuraminate; Adenine; Adenosylcobalamin; D-Alanine; L-Alanine; D-Alanyl-D-alanine; L-alanyl-L-aspartate; L-alanyl-L-glutamine; L-alanyl-L-glutamate; L-alanylglycine; L-alanyl-L-histidine; L-alanyl-L-leucine; L-alanyl-L-threonine; L-Arabinose; L-Arginine; L-Asparagine; arsenite; arsenate; L-Aspartate; Biotin; Butyrate (n-C4:0); butanesulfonate; Calcium; Cob(I)alamin; Cob(II)alamin; Cadmium; cellobiose; Cys-Gly; Citrate; Chloride; CO2; Co2+; Cu2+; L-Cysteine; ethanesulfonate; Fe2+; Fe3+; Folate; Formate; D-Fructose; Fumarate; D-Galactose; D-Galacturonate; D-Glucosamine; D-Glucuronate; L-Glutamine; L-Glutamate; Glycine; Glycyl-L-asparagine; Glycyl-L-aspartate; Glycerol 3-phosphate; Glycyl-L-glutamine; Glycyl-L-glutamate; Glycylleucine; Glycyl-L-methionine; Glycylphenylalanine; Glycylproline; Glycyl-L-tyrosine; Oxidized glutathione; Reduced glutathione; Guanine; proton; H2O; Hydrogen sulfide; Hg2+; L-Histidine; Hypoxanthine; L-Isoleucine; Inosine; Chicory inulin, 30 monosaccharide units (29 fru, 1 glc) on average; Isethionic acid; potassium; Kestose (2 fru, 1 glc inulin-type fructo-oligosaccharide); Kestopentaose (4 fru, 1 glc inulin-type fructo-oligosaccharide); Kestotetraose (3 fru, 1 glc inulin-type fructo-oligosaccharide); D-Lactate; Lactose; L-Leucine; L-Lysine; L-Malate; Maltose; D-Mannose; Methanol; D-Methionine; L-Methionine; L-methionyl-L-alanine; L-methionine-R-sulfoxide; L-Methionine Sulfoxide; magnesium; Molybdate; methanesulfonate; Sodium; Nicotinate; Nicotinamide; Ammonium; O2; Ornithine; Orotate; Lead; pectins; L-Phenylalanine; hydrogenphosphate; (R)-Pantothenate; L-Proline; Putrescine; Pyridoxamine; Pyridoxal; Pyridoxine; Reduced riboflavin; Riboflavin; L-Serine; Sulfate; Spermidine; starch, structure 1 (1,6-{7[1,4-Glc], 4[1,4-Glc]}); Succinate; sulfoacetate; Taurine; Thiamin; L-Threonine; Thymidine; L-Tryptophan; L-Tyrosine; Uracil; Urea; L-Valine; Xanthine; D-Xylose.